One subsystem of EMBL GEMs Vibrio cholerae O1 biovar El Tor str N16961, a genome-scale metabolic model of Vibrio cholerae O1 biovar El Tor str N16961: 4 reactions and 2 genes.
The model file names no subsystems; reactions are grouped by the subsystem or pathway that their identifiers have in BiGG, VMH, KEGG or MetaCyc, so a group may be only a fragment of its pathway.

1. Acyl Carrier Protein Synthase, EC 3.6.1.-
   CoA + H2O → 2 H+ + Pantetheine 4'-phosphate + Adenosine 3',5'-bisphosphate  (cytosol)
   Genes: NP_230947.1

2. Hydroxymethylpyrimidine kinase (CTP)
   4-Amino-5-hydroxymethyl-2-methylpyrimidine + CTP → 4-Amino-2-methyl-5-phosphomethylpyrimidine + CDP + H+  (cytosol)
   Genes: NP_230941.1

3. Hydroxymethylpyrimidine kinase (UTP)
   4-Amino-5-hydroxymethyl-2-methylpyrimidine + UTP → 4-Amino-2-methyl-5-phosphomethylpyrimidine + H+ + UDP  (cytosol)
   Genes: NP_230941.1

4. Hydroxymethylpyrimidine kinase (GTP)
   4-Amino-5-hydroxymethyl-2-methylpyrimidine + GTP → 4-Amino-2-methyl-5-phosphomethylpyrimidine + GDP + H+  (cytosol)
   Genes: NP_230941.1

Subsystem: Vitamins and Cofactor Biosynthesis